A KEGG organism pathway
Organism: Pandoraea sp. XY-2 (Prokaryotes > Bacteria > Betaproteobacteria > Pandoraea)
Projected from a reference pathway through KEGG orthologs, so not all of it need apply to this organism.

Reactions
Benzaldehyde => Benzoate. Benzaldehyde + NAD+ + H2O <=> Benzoate + NADH + H+ (R01419, EC 1.2.1.28). Catalysed by benzaldehyde dehydrogenase (NAD): DRB87_01210.
3-Hydroxybenzaldehyde => 3-Hydroxybenzoate. 3-Hydroxybenzaldehyde + NAD+ + H2O <=> 3-Hydroxybenzoate + NADH + H+ (R07667, EC 1.2.1.28). Catalysed by benzaldehyde dehydrogenase (NAD): DRB87_01210.
4-Hydroxybenzaldehyde => 4-Hydroxybenzoate. 4-Hydroxybenzaldehyde + NAD+ + H2O <=> 4-Hydroxybenzoate + NADH + H+ (R01293, EC 1.2.1.28). Catalysed by benzaldehyde dehydrogenase (NAD): DRB87_01210.
4-Methylcatechol => 3-Methyl-cis,cis-hexadienedioate. 4-Methylcatechol + Oxygen <=> 3-Methyl-cis,cis-hexadienedioate (R05299, EC 1.13.11.1). Catalysed by catechol 1,2-dioxygenase: catA (DRB87_17050).
3-Methyl-cis,cis-hexadienedioate => 4-Methylmuconolactone. 4-Methylmuconolactone <=> 3-Methyl-cis,cis-hexadienedioate (R05300, EC 5.5.1.1). Catalysed by muconate cycloisomerase: DRB87_17060.
3-Methyl-cis,cis-hexadienedioate <=> 3-Methylmuconolactone (R09229, EC 5.5.1.1). Catalysed by muconate cycloisomerase: DRB87_17060.
3-Chloro-2-methyldienelactone => 3-Chloro-2-methylmaleylacetate. 3-Chloro-2-methyldienelactone + H2O <=> 3-Chloro-2-methylmaleylacetate (R09220, EC 3.1.1.45). Catalysed by carboxymethylenebutenolidase: DRB87_14890.
2-Chloro-5-methyl-cis-dienelactone => 2-Chloro-5-methylmaleylacetate. 2-Chloro-5-methyl-cis-dienelactone + H2O <=> 2-Chloro-5-methylmaleylacetate (R09222, EC 3.1.1.45). Catalysed by carboxymethylenebutenolidase: DRB87_14890.

Name of this pathway: Toluene degradation - Pandoraea sp. XY-2
KEGG pathway pand00623
Class: Metabolism > Xenobiotics biodegradation and metabolism
